R_bromii_L263 (cumbof/muODE): (aminomethyl)phosphonate degradation
Organism: an organism or community that the file does not name
6 reactions and 2 genes.

1. diphosphate phosphohydrolase (rxn00001_c0), EC 3.6.1.1
   H2O + PPi -> 2 Phosphate + H+  (cytosol)
   Genes: NZ_DS480316_1_24

2. Triphosphate phosphohydrolase (rxn00106_c0), EC 3.6.1.1
   H2O + Triphosphate -> PPi + Phosphate + H+  (cytosol)
   Genes: NZ_DS480316_1_24

3. AMP:diphosphate phospho-D-ribosyltransferase (rxn00139_c0), EC 2.4.2.7
   PRPP + Adenine -> PPi + H+ + AMP  (cytosol)
   Genes: NZ_DS480321_1_81

4. GMP:diphosphate 5-phospho-alpha-D-ribosyltransferase (rxn00915_c0), EC 2.4.2.22
   PRPP + Guanine -> PPi + H+ + GMP  (cytosol)
   Genes: NZ_DS480321_1_81

5. 1-(5'-Phosphoribosyl)-5-amino-4-imidazolecarboxamide:pyrophosphate phosphoribosyltransferase (rxn03039_c0), EC 2.4.2.7
   PRPP + 5-Amino-4-imidazolecarboxyamide -> PPi + H+ + AICAR  (cytosol)
   Genes: NZ_DS480321_1_81

6. adenine phosphoribosyltransferase (rxn12778_c0), EC 2.4.2.7
   PPi + H+ + AICAR <-> PRPP + C04051  (cytosol)
   Genes: NZ_DS480321_1_81

Genes: NZ_DS480316_1_24, NZ_DS480321_1_81